One subsystem of Phenylobacterium-zucineum (paromita98/RECONSTRUCTION-OF-GENOME-SCALE-METABOLIC-MODEL), a genome-scale metabolic model of Phenylobacterium zucineum: 10 reactions and 6 genes.

1. L-Serine hydro-lyase (adding homocysteine), EC 4.2.1.22, 4.2.1.21
   L-Serine + Homocysteine <=> H2O + Cystathionine  (cytosol)
   Genes: NC_011144_1_66089_67426
   KEGG R01289; MetaNetX MNXR106903

2. L-cystathionine cysteine-lyase (deaminating; 2-oxobutanoate-forming), EC 4.4.1.1, 4.2.1.15
   H2O + Cystathionine => NH3 + 2-Oxobutyrate + L-Cysteine  (cytosol)
   Genes: NC_011144_1_3358402_3359433 or NC_011144_1_67492_68616

3. L-Cysteine hydrogen-sulfide-lyase (deaminating; pyruvate-forming), EC 4.4.1.1, 4.2.1.15
   H2O + L-Cysteine => Pyruvate + H+ + NH3 + H2S  (cytosol)
   Genes: NC_011144_1_1662120_1661029 or NC_011144_1_1838926_1840059 or NC_011144_1_3358402_3359433 or NC_011144_1_67492_68616
   KEGG R00782; MetaNetX MNXR96994

4. L-Cystine L-Cysteine-lyase (deaminating), EC 4.4.1.1, 4.2.1.15
   H2O + L-Cystine <=> Pyruvate + NH3 + Thiocysteine  (cytosol)
   Genes: NC_011144_1_1662120_1661029 or NC_011144_1_1838926_1840059 or NC_011144_1_3358402_3359433 or NC_011144_1_67492_68616
   KEGG R02408; MetaNetX MNXR96943

5. L-serine hydro-lyase (adding hydrogen sulfide, L-cysteine-forming), EC 4.2.1.22, 4.2.1.21
   H+ + L-Serine + H2S <=> H2O + L-Cysteine  (cytosol)
   Genes: NC_011144_1_66089_67426
   KEGG R00891; MetaNetX MNXR96986

6. Selenomethionine methanethiol-lyase (deaminating), EC 4.4.1.1, 4.2.1.15
   H2O + Selenomethionine <=> NH3 + 2-Oxobutyrate + Methaneselenol  (cytosol)
   Genes: NC_011144_1_2050757_2049495 or NC_011144_1_3358402_3359433 or NC_011144_1_67492_68616
   KEGG R04770; MetaNetX MNXR109104

7. Selenocystathionine Lysteine-lyase (deaminating), EC 4.4.1.1, 4.2.1.15
   H2O + Selenocystathionine <=> NH3 + 2-Oxobutyrate + Selenocysteine  (cytosol)
   Genes: NC_011144_1_3358402_3359433 or NC_011144_1_67492_68616
   KEGG R04930; MetaNetX MNXR104315

8. L-Serine hydro-lyase (adding homocysteine), EC 4.2.1.22, 4.2.1.21
   L-Serine + Selenohomocysteine <=> H2O + Selenocystathionine  (cytosol)
   Genes: NC_011144_1_66089_67426
   KEGG R04942; MetaNetX MNXR104317

9. 2-Aminobut-2-enoate aminohydrolase (spontaneous), EC 4.4.1.1, 4.2.1.15
   H2O + 2-Aminobut-2-enoate => NH3 + 2-Oxobutyrate  (cytosol)
   Genes: NC_011144_1_2050757_2049495 or NC_011144_1_3358402_3359433 or NC_011144_1_67492_68616
   KEGG R08637; MetaNetX MNXR112157

10. L-serine hydro-lyase (adding homocysteine; L-cystathionine-forming), EC 4.2.1.22, 4.2.1.21
   L-Serine + Homocysteine <=> H2O + (2R)-2-azaniumyl-4-{[(2R)-2-azaniumyl-2-carboxylatoethyl]sulfanyl}butanoate  (cytosol)
   Genes: NC_011144_1_66089_67426

Subsystem: L-cysteine biosynthesis III (from L-homocysteine)